Pyrimidine metabolism in Streptobacillus moniliformis
Subsystem of 34105.52 (emmamglass/PATHGENN), a genome-scale metabolic model of Streptobacillus moniliformis. It holds 55 reactions and 36 genes.
The model file names no subsystems; reactions are grouped by the subsystem or pathway that their identifiers have in BiGG, VMH, KEGG or MetaCyc, so a group may be only a fragment of its pathway.
Identifiers like rox:BV494_25600 are KEGG genes, often of other species, which seem to stand in for this genome's matching genes.

reaction | equation | compartment | EC | gene rule | PMID
rxn16149_c: 3-Hydroxypropionate:Nadp+ Oxidoreductase | Hydracrylic acid + NADP <=> 3-Oxopropanoate + NADPH + H+ | cytosol | 1.1.1.-, 1.1.1.298 | rox:BV494_25600 | -
rxn27766_c: Cytidylate Kinase | ATP + CMP + H+ <=> ADP + CDP | cytosol | 2.7.4.14, 2.7.4.25 | smf:Smon_0934 | -
rxn30430_c: 2'-Deoxycytidine diphosphate:oxidized-thioredoxin 2'-oxidoreductase | CDP + trdrd <=> H2O + dCDP + trdox | cytosol | 1.17.4.1 | smf:Smon_0542 or pzi:CWO85_01355 or smf:Smon_0541 or saf:SULAZ_0115 | -
rxn01705_c: dCTP:cytidine 5'-phosphotransferase | dCTP + Cytidine <=> dCDP + CMP + H+ | cytosol | 2.7.1.48 | smf:Smon_0315 | -
rxn01674_c: dCTP:uridine 5'-phosphotransferase | Uridine + dCTP <=> H+ + UMP + dCDP | cytosol | 2.7.1.48 | smf:Smon_0315 | -
rxn00715_c: ITP:uridine 5'-phosphotransferase | ITP + Uridine <=> IDP + UMP + H+ | cytosol | 2.7.1.48 | smf:Smon_0315 | -
rxn00707_c: ITP:cytidine 5'-phosphotransferase | ITP + Cytidine <=> CMP + H+ + IDP | cytosol | 2.7.1.48 | smf:Smon_0315 | -
rxn01679_c: dUTP:uridine 5'-phosphotransferase | dUTP + Uridine <=> dUDP + H+ + UMP | cytosol | 2.7.1.48 | smf:Smon_0315 | -
rxn01370_c: dGTP:uridine 5'-phosphotransferase | dGTP + Uridine <=> dGDP + H+ + UMP | cytosol | 2.7.1.48 | smf:Smon_0315 | -
rxn38833_c: GTP:uridine 5'-phosphotransferase | GTP + Uridine <=> GDP + H+ + UMP | cytosol | 2.7.1.48 | smf:Smon_0315 | -
rxn00712_c: UTP:uridine 5'-phosphotransferase | UTP + Uridine <=> UDP + H+ + UMP | cytosol | 2.7.1.48 | smf:Smon_0315 | -
rxn01516_c: dTTP:uridine 5'-phosphotransferase | Uridine + TTP <=> H+ + UMP + dTDP | cytosol | 2.7.1.48 | smf:Smon_0315 | -
rxn38831_c: ATP:uridine 5'-phosphotransferase | ATP + Uridine <=> ADP + H+ + UMP | cytosol | 2.7.1.48 | smf:Smon_0315 | -
rxn01129_c: dATP:uridine 5'-phosphotransferase | dATP + Uridine <=> H+ + UMP + dADP | cytosol | 2.7.1.48 | smf:Smon_0315 | -
rxn32095_c: Ump Kinase | ATP + H+ + UMP <=> ADP + UDP | cytosol | 2.7.4.14, 2.7.4.22, 2.7.4.4 | smf:Smon_0934 or smf:Smon_0215 | -
rxn31059_c: Rxnqt-4150 | H2O + UMP => Phosphate + Uridine | cytosol | 3.1.3.5 | pxl:BS614_10670 or pib:BBD41_12620 or smf:Smon_0538 or bthv:CQJ30_17140 or ccb:Clocel_2460 | -
rxn01366_c: Uridine:Phosphate Alpha-D-Ribosyltransferase | Phosphate + Uridine <=> Ribose 1-phosphate + Uracil | cytosol | 2.4.2.2, 2.4.2.3 | smf:Smon_0508 | -
rxn01799_c: deoxyuridine:orthophosphate 2-deoxy-D-ribosyltransferase | Deoxyuridine + Phosphate <=> Uracil + deoxyribose-1-phosphate | cytosol | 2.4.2.1, 2.4.2.23, 2.4.2.3 | smf:Smon_0508 or smf:Smon_0510 or smf:Smon_0760 | -
rxn29942_c: UMP diphosphorylase | Uracil + PRPP => PPi + H+ + UMP | cytosol | 2.4.2.9 | smf:Smon_0525 | -
rxn30752_c: 5-ribosyluracil 5-phosphate synthetase | Uracil + ribose-5-phosphate <=> H2O + Pseudouridine 5'-phosphate | cytosol | 3.2.-.-, 4.2.1.70 | smf:Smon_0554 | -
rxn02375_c: ATP:pseudouridine 5'-phosphotransferase | Pseudouridine + ATP <=> Pseudouridine 5'-phosphate + ADP + H+ | cytosol | 2.7.1.83 | smf:Smon_0555 | -
rxn01146_c: Thymidine:Phosphate Deoxy-Alpha-D-Ribosyltransferase | Thymidine + Phosphate <=> deoxyribose-1-phosphate + Thymine | cytosol | 2.4.2.2, 2.4.2.4 | smf:Smon_0508 | -
rxn01648_c: Cytidine:orthophosphate alpha-D-ribosyltransferase | Cytosine + Ribose 1-phosphate => Phosphate + Cytidine | cytosol | 2.4.2.2 | smf:Smon_0508 | -
rxn01515_c: dTTP:cytidine 5'-phosphotransferase | TTP + Cytidine <=> dTDP + CMP + H+ | cytosol | 2.7.1.48 | smf:Smon_0315 | -
rxn33672_c: Thymidylate Kinase | ATP + H+ + dTMP <=> ADP + dTDP | cytosol | 2.7.4.12, 2.7.4.13, 2.7.4.9 | mbp:MBSPM3_v1c1110 or smf:Smon_1069 | -
rxn00368_c: UTP:cytidine 5'-phosphotransferase | UTP + Cytidine <=> UDP + CMP + H+ | cytosol | 2.7.1.48 | smf:Smon_0315 | -
rxn01706_c: dUTP:cytidine 5'-phosphotransferase | dUTP + Cytidine <=> CMP + H+ + dUDP | cytosol | 2.7.1.48 | smf:Smon_0315 | -
rxn30431_c: 2'-Deoxyuridine 5'-diphosphate:oxidized-thioredoxin | UDP + trdrd <=> H2O + dUDP + trdox | cytosol | 1.17.4.1 | smf:Smon_0542 or pzi:CWO85_01355 or smf:Smon_0541 or saf:SULAZ_0115 | -
rxn30447_c: ATP:dUMP phosphotransferase | ATP + H+ + dUMP <=> ADP + dUDP | cytosol | 2.7.4.4, 2.7.4.9 | mbp:MBSPM3_v1c1110 or smf:Smon_1069 | -
rxn32758_c: Thioredoxin Reductase (Nadph) | trdox + NADPH + H+ <=> trdrd + NADP | cytosol | 1.6.4.5, 1.8.1.9 | smf:Smon_0720 or cbar:PATL70BA_1546 or msal:DSM43276_02439 | -
rxn01510_c: dGTP:cytidine 5'-phosphotransferase | dGTP + Cytidine <=> CMP + H+ + dGDP | cytosol | 2.7.1.48 | smf:Smon_0315 | -
rxn00365_c: ATP:cytidine 5'-phosphotransferase | ATP + Cytidine <=> ADP + CMP + H+ | cytosol | 2.7.1.-, 2.7.1.213, 2.7.1.48 | smf:Smon_0315 | -
rxn00369_c: GTP:cytidine 5'-phosphotransferase | GTP + Cytidine <=> GDP + CMP + H+ | cytosol | 2.7.1.-, 2.7.1.48 | smf:Smon_0315 | -
rxn01128_c: dATP:cytidine 5'-phosphotransferase | dATP + Cytidine <=> dADP + CMP + H+ | cytosol | 2.7.1.48 | smf:Smon_0315 | -
rxn33463_c: Cytidine Deaminase | H2O + H+ + Cytidine <=> NH3 + Uridine | cytosol | 3.5.4.5 | smf:Smon_0511 | -
rxn28376_c: Cytidylate Kinase | dCMP + ATP + H+ <=> ADP + dCDP | cytosol | 2.7.4.14, 2.7.4.25 | smf:Smon_0934 | -
rxn33242_c: CTP synthase | H2O + ATP + L-Glutamine + UTP => ADP + Phosphate + L-Glutamate + CTP + 2 H+ | cytosol | 6.3.4.2 | hhm:BN341_18130 or smf:Smon_0040 | -
rxn32058_c: Utp:Ammonia Ligase (Adp-Forming) | ATP + NH3 + UTP => ADP + Phosphate + CTP + 2 H+ | cytosol | 6.3.4.2 | hhm:BN341_18130 or smf:Smon_0040 | -
rxn19341_c: 2',3'-Cyclic UMP 3'-nucleotidohydrolase | 2',3'-Cyclic UMP + H2O <=> 3'-UMP + H+ | cytosol | 3.1.4.16 | pxl:BS614_10670 or pib:BBD41_12620 or bthv:CQJ30_17140 or ccb:Clocel_2460 | -
rxn17767_c: 3'-nucleotidase (3'-UMP) | H2O + 3'-UMP => Phosphate + Uridine | cytosol | 3.1.3.6 | pxl:BS614_10670 or pib:BBD41_12620 or bthv:CQJ30_17140 or ccb:Clocel_2460 | -
rxn32982_c: Cytidine-5'-Monophosphate Phosphohydrolase | H2O + CMP => Phosphate + Cytidine | cytosol | 3.1.3.5, 3.1.3.91 | pxl:BS614_10670 or pib:BBD41_12620 or smf:Smon_0538 or bthv:CQJ30_17140 or ccb:Clocel_2460 | -
rxn19340_c: 2',3'-Cyclic CMP 3'-nucleotidohydrolase | 2',3'-Cyclic CMP + H2O <=> 3'-CMP + H+ | cytosol | 3.1.4.16 | pxl:BS614_10670 or pib:BBD41_12620 or bthv:CQJ30_17140 or ccb:Clocel_2460 | -
rxn17766_c: 3'-nucleotidase (3'-cMP) | H2O + 3'-CMP => Phosphate + Cytidine | cytosol | 3.1.3.6 | pxl:BS614_10670 or pib:BBD41_12620 or bthv:CQJ30_17140 or ccb:Clocel_2460 | -
rxn32257_c: Dutp Pyrophosphatase | H2O + dUTP => PPi + 2 H+ + dUMP | cytosol | 3.6.1.19, 3.6.1.23 | smf:Smon_0589 or smf:Smon_1118 or gct:GC56T3_0826 or ntr:B0W44_04475 | -
rxn29956_c: 5'-Nucleotidase (Dump) | dUMP + H2O => Phosphate + Deoxyuridine | cytosol | 3.1.3.5 | pxl:BS614_10670 or pib:BBD41_12620 or smf:Smon_0538 or bthv:CQJ30_17140 or ccb:Clocel_2460 | -
rxn01518_c: ATP:deoxyuridine 5'-phosphotransferase | ATP + Deoxyuridine <=> ADP + H+ + dUMP | cytosol | 2.7.1.21 | smf:Smon_0750 | -
rxn31917_c: Dcmp Aminohydrolase | H2O + H+ + dCMP <=> NH3 + dUMP | cytosol | 3.5.4.12 | smf:Smon_0918 | -
rxn04464_c: 5,10-Methylenetetrahydrofolate,Nadph:Dump C-Methyltransferase | FADH2 + 5-10-Methylenetetrahydrofolate + dUMP => FAD + Tetrahydrofolate + dTMP | cytosol | 2.1.1.148 | - | -
rxn29955_c: 5'-nucleotidase (dTMP) | dTMP + H2O => Phosphate + Thymidine | cytosol | 3.1.3.35, 3.1.3.5 | pxl:BS614_10670 or pib:BBD41_12620 or smf:Smon_0538 or bthv:CQJ30_17140 or ccb:Clocel_2460 | -
rxn01143_c: ATP:thymidine 5'-phosphotransferase | Thymidine + ATP <=> dTMP + ADP + H+ | cytosol | 2.7.1.21 | smf:Smon_0750 | -
rxn01800_c: Deoxycytidine aminohydrolase | H2O + H+ + Deoxycytidine <=> NH3 + Deoxyuridine | cytosol | 3.5.4.14, 3.5.4.5 | smf:Smon_0511 | -
rxn01361_c: (S)-Dihydroorotate:Nad+ Oxidoreductase | S-Dihydroorotate + NAD <=> Orotate + NADH + H+ | cytosol | 1.3.1.14, 1.3.3.2 | tsn:W908_08745 | -
rxn38243_c: OPRT | Orotidylic acid + PPi + H+ <=> PRPP + Orotate | cytosol | 2.4.2.10 | acou:A5CBH24_14940 | -
rxn29952_c: 5'-Nucleotidase (Dcmp) | H2O + dCMP => Deoxycytidine + Phosphate | cytosol | 3.1.3.-, 3.1.3.5 | pxl:BS614_10670 or pib:BBD41_12620 or smf:Smon_0538 or bthv:CQJ30_17140 or ccb:Clocel_2460 | -
rxn01220_c: ATP:deoxycitidine 5'-phosphotransferase | ATP + Deoxycytidine <=> ADP + H+ + dCMP | cytosol | 2.7.1.145, 2.7.1.74 | sns:VC03_03465 | -